# De Novo Triacylglycerol Biosynthesis TG(10:0/i-22:0/i-16:0) (SMP0032373, PW033272)

Organism: Homo sapiens
Category: Metabolite Pathway / Metabolic

## Summary
A triglyceride (TG, triacylglycerol, TAG, or triacylglyceride) is an ester derived from glycerol and three fatty acids. Triglycerides are the main constituents of body fat in humans and other animals, as well as vegetable fat. They are also present in the blood to enable the bidirectional transference of adipose fat and blood glucose from the liver, and are a major component of human skin oils. (Wikipedia) De novo biosynthesis of triglycerides is also known as the phosphatidic acid pathway, and it is mainly associated with the liver and adipose tissue. All membrane-localized enzymes are coloured dark green in the image. First, dihydroxyacetone phosphate (or glycerone phosphate) from glycolysis is used by the cytosolic enzyme glycerol-3-phosphate dehydrogenase [NAD(+)] to synthesize sn-glycerol 3-phosphate. Second, the mitochondrial outer membrane enzyme glycerol-3-phosphate acyltransferase esterifies an acyl-group to the sn-1 position of sn-glycerol 3-phosphate to form 1-acyl-sn-glycerol 3-phosphate (lysophosphatidic acid or LPA). The next three steps are localized to the endoplasmic reticulum membrane. The enzyme 1-acyl-sn-glycerol-3-phosphate acyltransferase converts LPA into phosphatidic acid (1,2-diacyl-sn-glycerol 3-phosphate) by esterifying an acyl-group to the sn-2 position of the glycerol backbone. Next, magnesium-dependent phosphatidate phosphatase catalyzes the conversion of phosphatidic acid into diacylglycerol. Last, the enzyme diacylglycerol O-acyltransferase synthesizes triacylglycerol from diacylglycerol and a fatty acyl-CoA.

## Reactions and transport
1. NADH + Dihydroxyacetone phosphate + Hydrogen Ion => NAD + Glycerol 3-phosphate; catalysed by Glycerol-3-phosphate dehydrogenase [NAD(+)], cytoplasmic (GPD1)
2. Decanoyl-CoA + Glycerol 3-phosphate => Coenzyme A + LPA(10:0/0:0); catalysed by Glycerol-3-phosphate acyltransferase 1, mitochondrial (GPAM)
3. LPA(10:0/0:0) + Isodocosanoyl-CoA => Coenzyme A + PA(10:0/i-22:0); catalysed by 1-acyl-sn-glycerol-3-phosphate acyltransferase alpha (AGPAT1)
4. Water + PA(10:0/i-22:0) => DG(10:0/i-22:0/0:0) + Phosphate; catalysed by Phosphatidate phosphatase LPIN1 (LPIN1)
5. Isohexadecanoyl-CoA + DG(10:0/i-22:0/0:0) => Coenzyme A + TG(10:0/i-22:0/i-16:0); catalysed by Diacylglycerol O-acyltransferase 1 (DGAT1)

## Linked pathways
Glycolysis via Dihydroxyacetone phosphate

## Proteins
Glycerol-3-phosphate acyltransferase 1, mitochondrial (GPAM, Q9HCL2); Glycerol-3-phosphate dehydrogenase [NAD(+)], cytoplasmic (GPD1, P21695); 1-acyl-sn-glycerol-3-phosphate acyltransferase alpha (AGPAT1, Q99943); Diacylglycerol O-acyltransferase 1 (DGAT1, O75907); Phosphatidate phosphatase LPIN1 (LPIN1, Q14693)

## Metabolites
Coenzyme A; DG(10:0/i-22:0/0:0); Decanoyl-CoA; Dihydroxyacetone phosphate; Glycerol 3-phosphate; Hydrogen Ion; Isodocosanoyl-CoA; Isohexadecanoyl-CoA; LPA(10:0/0:0); NAD; NADH; PA(10:0/i-22:0); Phosphate; TG(10:0/i-22:0/i-16:0); Water

## References
PMID 18238778, PMID 21873652, PMID 16214399, PMID 8944226, PMID 24549054, PMID 7772607, PMID 14702039, PMID 17974005